One subsystem of phaeogem Ectocarpus sp3 FEMALE, a genome-scale metabolic model of Ectocarpus: 7 reactions and 23 genes.

reaction | equation | compartment | EC | gene rule | PMID
2,3,4-saturated fatty acyl-CoA synthetase | a 2,3,4-saturated fatty acid + CoA + ATP -> a 2,3,4-saturated fatty acyl CoA + diphosphate + AMP | cytosol | - | (Ecto_sp3_F_contig18994_5499_1) or (Ecto_sp3_F_contig10023_121_1) or (Ecto_sp3_F_contig19014_5510_1) or (Ecto_sp3_F_contig3947_10682_1) or (Ecto_sp3_F_contig3546_9978_1) or (Ecto_sp3_F_contig3947_10682_1 and Ecto_sp3_F_contig18994_5499_1) | -
acyl CoA dehydrogenase | a 2,3,4-saturated fatty acyl CoA + an oxidized electron-transfer flavoprotein + H+ -> a (2E)-2-enoyl-CoA + a reduced electron-transfer flavoprotein | cytosol | - | (Ecto_sp3_F_contig5209_12807_1) or (Ecto_sp3_F_contig6261_14297_1) or (Ecto_sp3_F_contig2994_8818_1) or (Ecto_sp3_F_contig31948_9277_1) | -
Acetylene-allene isomerase | a (3Z)-alk-3-enoyl-CoA <-> a (2E)-2-enoyl-CoA | cytosol | - | (Ecto_sp3_F_contig1393_2885_1) or (Ecto_sp3_F_contig2924_8661_1) or (Ecto_sp3_F_contig1999_5918_1) | -
enoyl-CoA hydratase | a (2E)-2-enoyl-CoA + H2O -> a 2,3,4-saturated (3S)-3-hydroxyacyl-CoA | cytosol | - | (Ecto_sp3_F_contig47391_12057_1) or (Ecto_sp3_F_contig1393_2885_1) or (Ecto_sp3_F_contig3874_10567_1) or (Ecto_sp3_F_contig2924_8661_1) or (Ecto_sp3_F_contig1999_5918_1) or (Ecto_sp3_F_contig8226_16427_1) | -
3-hydroxyacyl-CoA dehydrogenase | a 2,3,4-saturated (3S)-3-hydroxyacyl-CoA + NAD+ -> a 2,3,4-saturated 3-oxoacyl-CoA + NADH + H+ | cytosol | - | (Ecto_sp3_F_contig1477_3390_1) or (Ecto_sp3_F_contig1393_2885_1) or (Ecto_sp3_F_contig1486_3444_1) or (Ecto_sp3_F_contig3874_10567_1) or (Ecto_sp3_F_contig1227_1824_1) or (Ecto_sp3_F_contig1998_5912_1) or (Ecto_sp3_F_contig1999_5918_1) or (Ecto_sp3_F_contig6414_14471_1) | -
acetyl-CoA C-acyltransferase | a 2,3,4-saturated 3-oxoacyl-CoA + CoA -> a 2,3,4-saturated fatty acyl CoA + acetyl-CoA | cytosol | - | (Ecto_sp3_F_contig4990_12470_1) or (Ecto_sp3_F_contig1393_2885_1) or (Ecto_sp3_F_contig3874_10567_1) or (Ecto_sp3_F_contig3257_9408_1) or (Ecto_sp3_F_contig35337_9960_1) | -
3-hydroxybutyryl-CoA epimerase | a 2,3,4-saturated (3R)-3-hydroxyacyl-CoA <-> a 2,3,4-saturated (3S)-3-hydroxyacyl-CoA | cytosol | - | Ecto_sp3_F_contig1393_2885_1 | -

Subsystem: fatty acid beta-oxidation I